Bile acid metabolism in Faecalibacterium prausnitzii
Subsystem of Faecalibacterium prausnitzii A2 165 (maitevs/proyecto_redes), a genome-scale metabolic model of Faecalibacterium prausnitzii. It holds 4 reactions and 1 gene.
The model file names no subsystems; reactions are grouped by the subsystem or pathway that their identifiers have in BiGG, VMH, KEGG or MetaCyc, so a group may be only a fragment of its pathway.

1. Glycochenodeoxycholate hydrolysis by bile salt hydrolase (EC 3.5.1.24)
   Water + Chenodeoxycholic acid glycine conjugate => Glycine + Chenodeoxycholate  (extracellular)
   Genes: 411483_3_432_peg

2. Glycocholate hydrolysis by bile salt hydrolase (EC 3.5.1.24)
   Water + Glycocholate => Glycine + Cholate  (extracellular)
   Genes: 411483_3_432_peg

3. Taurochenodeoxycholate hydrolysis by bile salt hydrolase (EC 3.5.1.24, EC 3.5.1.74)
   Water + Taurochenodeoxycholate => Taurine + Chenodeoxycholate  (extracellular)
   Genes: 411483_3_432_peg

4. Taurocholate hydrolysis by bile salt hydrolase (EC 3.5.1.24)
   Water + Taurocholic acid => Taurine + Cholate  (extracellular)
   Genes: 411483_3_432_peg